One subsystem of 317018.4 (emmamglass/ProbioticsAndWomensHealth), a genome-scale metabolic model of Nesterenkonia sandarakina: 5 reactions and 11 genes.
The model file names no subsystems; reactions are grouped by the subsystem or pathway that their identifiers have in BiGG, VMH, KEGG or MetaCyc, so a group may be only a fragment of its pathway.
Gene identifiers with a prefix, such as hyc:E5678_17425, appear to be sequence matches in KEGG and can belong to other species.

reaction | equation | compartment | EC | gene rule | PMID
rxn07573 | 3-Oxostearoyl-CoA + NADPH + H+ <-> 3-Hydroxystearoyl-CoA + NADP | cytosol | 1.1.1.- | hyc:E5678_17425 or acry:AC20117_18355 or sace:GIY23_08495 or mauu:NCTC10437_05703 or baco:OXB_0592 or psni:NIBR502771_15035 or pll:I858_003695 or ari:UM93_04060 or sgn:SGRA_2894 | -
rxn07725 | (6Z,9Z,12Z,15Z,18Z,21Z)-3-Hydroxytetracosahexa-6,9,12,15,18,21- enoyl-CoA <-> H2O + (2E,6Z,9Z,12Z,15Z,18Z,21Z)-Tetracosahepta-2,6,9,12,15,18,21-enoyl- CoA | cytosol | 4.2.1.- | bbw:BDW_06800 | -
rxn07724 | (2E,6Z,9Z,12Z,15Z,18Z,21Z)-Tetracosahepta-2,6,9,12,15,18,21-enoyl- CoA + FADH2 -> (6Z,9Z,12Z,15Z,18Z,21Z)-Tetracosahexaenoyl-CoA + FAD | cytosol | 1.3.3.6 | arm:ART_0691 | -
rxn07741 | (6Z,9Z,12Z,15Z,18Z)-3-Hydroxytetracosapenta-6,9,12,15,18-enoyl-CoA <-> H2O + (2E,6Z,9Z,12Z,15Z,18Z)-Tetracosahexa-2,6,9,12,15,18-enoyl-CoA | cytosol | 4.2.1.- | bbw:BDW_06800 | -
rxn07740 | (2E,6Z,9Z,12Z,15Z,18Z)-Tetracosahexa-2,6,9,12,15,18-enoyl-CoA + FADH2 -> (6Z,9Z,12Z,15Z,18Z)-Tetracosapentaenoyl-CoA + FAD | cytosol | 1.3.3.6 | arm:ART_0691 | -

Subsystem: Biosynthesis of unsaturated fatty acids